One subsystem of Path2Models BMID000000142109, a genome-scale metabolic model of Bordetella pertussis (strain ATCC 9797 / DSM 5571 / NCTC 10739 / 18323): 1 reaction and 2 genes.
The model assigns no subsystems; reactions are grouped by the KEGG pathway of their KEGG reaction, so a group may be only a fragment of its pathway. Arrows are two-way because the pipeline did not curate directions.

1. R05440, EC 1.14.12.-
   H(+) + NADH(2-) + ethylbenzene + dioxygen <-> cis-1,2-dihydro-3-ethylcatechol + NAD(+)  (intracellular)
   Genes: BN118_3481 or BN118_3482

Subsystem: Ethylbenzene degradation